AGORA 1.03 Bifidobacterium longum longum BBMN68: Glycine, serine, alanine, and threonine metabolism
Organism: Bifidobacterium longum longum BBMN68
15 reactions and 16 genes.

- L-2-amino-3-oxobutanoic acid + proton -> ammonioacetone + carbon dioxide in the cytosol. L-2-amino-3-oxobutanoate decarboxylation (spontaneous) (EC 1.1.1.381), no gene assigned.
- L-aspartate(1-) + ATP -> 4-Phospho-L-aspartate + ADP in the cytosol. aspartate kinase, irreversible, encoded by 890402.8.peg.1135 or (890402.8.peg.1265 and 890402.8.peg.1266).
- L-Aspartate 4-semialdehyde + Nicotinamide adenine dinucleotide phosphate + hydrogenphosphate <-> 4-Phospho-L-aspartate + proton + Nicotinamide adenine dinucleotide phosphate - reduced in the cytosol. aspartate-semialdehyde dehydrogenase (EC 1.2.1.11), encoded by 890402.8.peg.1264.
- S-Aminomethyldihydrolipoylprotein + 5,6,7,8-Tetrahydrofolate -> Dihydrolipolprotein + 5,10-Methylenetetrahydrofolate + Ammonium in the cytosol. glycine cleavage complex (EC 2.1.2.10), encoded by 890402.8.peg.1022.
- Dihydrolipolprotein + Nicotinamide adenine dinucleotide -> proton + Lipoylprotein + Nicotinamide adenine dinucleotide - reduced in the cytosol. glycine-cleavage complex (EC 1.8.1.4), encoded by 890402.8.peg.853 or (890402.8.peg.1022) or (890402.8.peg.1022).
- L-serine + 5,6,7,8-Tetrahydrofolate <-> Glycine + Water + 5,10-Methylenetetrahydrofolate in the cytosol. Glycine Hydroxymethyltransferase, Reversible (EC 2.1.2.1), encoded by 890402.8.peg.806.
- L-homoserine + Nicotinamide adenine dinucleotide <-> L-Aspartate 4-semialdehyde + proton + Nicotinamide adenine dinucleotide - reduced in the cytosol. homoserine dehydrogenase (NADH), encoded by 890402.8.peg.1585.
- L-homoserine + Nicotinamide adenine dinucleotide phosphate <-> L-Aspartate 4-semialdehyde + proton + Nicotinamide adenine dinucleotide phosphate - reduced in the cytosol. homoserine dehydrogenase (NADPH) (EC 1.1.1.3), encoded by 890402.8.peg.1585.
- ATP + L-homoserine -> ADP + proton + O-phosphonato-L-homoserine(2-) in the cytosol. homoserine kinase (EC 2.7.1.39), encoded by 890402.8.peg.1431 or 890402.8.peg.1586.
- Water + O-phosphonato-L-homoserine(2-) -> hydrogenphosphate + L-threonine in the cytosol. Threonine Synthase (EC 4.2.3.1), encoded by 890402.8.peg.807.
- L-threonine -> acetaldehyde + Glycine in the cytosol. Threonine aldolase, encoded by 890402.8.peg.882.
- L-threonine -> 2-Oxobutanoate + Ammonium in the cytosol. L-Threonine Deaminase (EC 4.3.1.19), encoded by 890402.8.peg.1480.
- 3-Phospho-D-glycerate + Nicotinamide adenine dinucleotide <-> 3-phosphonatooxypyruvate(3-) + proton + Nicotinamide adenine dinucleotide - reduced in the cytosol. 3-Phospho-D-glycerateNAD+ 2-oxidoreductase, encoded by 890402.8.peg.206.
- 3-phosphonatooxypyruvate(3-) + L-glutamate(1-) -> 2-Oxoglutarate + O-Phospho-L-serine in the cytosol. Phosphoserine Transaminase (EC 2.6.1.52), encoded by 890402.8.peg.1747.
- Water + O-Phospho-L-serine -> hydrogenphosphate + L-serine in the cytosol. Phosphoserine Phosphatase (L-Serine) (EC 3.1.3.3), encoded by 890402.8.peg.18.